Secondary transporters in an organism or community that the file does not name
Subsystem of SRR9220670.asm1 (Gibbons-Lab/2021_microbiome_course_data), a genome-scale metabolic model of an organism or community that the file does not name. It holds 5 reactions and 4 genes.
The model file names no subsystems; reactions are grouped by the subsystem or pathway that their identifiers have in BiGG, VMH, KEGG or MetaCyc, so a group may be only a fragment of its pathway.

1. ABG4t2
   4-aminobenzoate-glutamate [extracellular space] + H+ [extracellular space] → 4-aminobenzoate-glutamate [cytosol] + H+ [cytosol]
   Genes: k141_14_4

2. 2-dehydro-3-deoxy-D-gluconate transport via proton symport, reversible (DDGLCNt2r)
   2-Dehydro-3-deoxy-D-gluconate [extracellular space] + H+ [extracellular space] → 2-Dehydro-3-deoxy-D-gluconate [cytosol] + H+ [cytosol]
   Genes: k141_67_25
   Rhea 29943, 29944; MetaNetX MNXR138207

3. GALt2_3
   Beta D-Galactose [extracellular space] + H+ [extracellular space] → Beta D-Galactose [cytosol] + H+ [cytosol]

4. NAt6
   H+ [extracellular space] + Sodium [extracellular space] → H+ [cytosol] + Sodium [cytosol]
   Genes: k141_31_19

5. XANt3
   Uracil [extracellular space] + Xanthine [extracellular space] → Uracil [cytosol] + Xanthine [cytosol]
   Genes: k141_74_42